Path2Models BMID000000142679: Selenocompound metabolism
Organism: Desulfomonile tiedjei (strain ATCC 49306 / DSM 6799 / DCB-1)
8 reactions and 15 genes.
The model assigns no subsystems; reactions are grouped by the KEGG pathway of their KEGG reaction, so a group may be only a fragment of its pathway. Arrows are two-way because the pipeline did not curate directions.

- 2 H(+) + 3 H2O + 3 NADP(+) + hydrogen selenide <-> 5 H(+) + selenous acid + 3 NADPH in the intracellular. Hydrogen selenide:NADP+ oxidoreductase (EC 1.8.1.2, 1.8.1.9), encoded by Desti_1662 or Desti_2134 or Desti_4384 or Desti_5141.
- H2O + ATP + hydrogen selenide <-> H(+) + selenophosphate + AMP + phosphate in the intracellular. ATP:selenide, water phosphotransferase (EC 2.7.9.3), encoded by Desti_3292.
- H(+) + phosphate + L-selenocysteinyl-tRNA(Sec) <-> selenophosphate + L-seryl-tRNA(Sec) in the intracellular. selenophosphate:L-seryl-tRNASec selenium transferase (EC 2.9.1.1), encoded by Desti_3880.
- 2 H(+) + selenic acid + ATP <-> 2 H(+) + diphosphate(3-) + adenosine 5'-phosphoselenate in the intracellular. ATP:selenate adenylyltransferase (EC 2.7.7.4), encoded by Desti_4062.
- diphosphate(3-) + AMP + Sem-tRNA(Met) <-> L-selenomethionine + ATP + tRNA(Met) in the intracellular. Selenomethionine:tRNAMet ligase (AMP-forming) (EC 6.1.1.10), encoded by Desti_1267.
- 5 H(+) + L-selenomethionine + tetrahydropteroyltri-L-glutamate(4-) <-> 5 H(+) + selenohomocysteine + 5-methyltetrahydropteroyltri-L-glutamate(4-) in the intracellular. 5-methyltetrahydropteroyltri-L-glutamate:L-selenohomocysteine Se-methyltransferase (EC 2.1.1.13, 2.1.1.14), encoded by Desti_0441 or Desti_0981 or Desti_2096 or Desti_4769 or Desti_5499.
- 2 H(+) + NH4(+) + pyruvate + selenohomocysteine <-> 2 H(+) + L-selenocystathionine + H2O in the intracellular. Selenocystathionine L-homocysteine-lyase (deaminating) (EC 4.4.1.8), encoded by Desti_2679 or Desti_5611.
- 2 H2O + 2 NADP(+) + methylselenol <-> 2 H(+) + Methylselenic acid + 2 NADPH in the intracellular. methaneselenol:NADP+ oxidoreductase (EC 1.8.1.9), encoded by Desti_1662 or Desti_2134 or Desti_4384 or Desti_5141.

Genes: Desti_1662, Desti_2134, Desti_4384, Desti_5141, Desti_3292, Desti_1267, Desti_4062, Desti_3880, Desti_2679, Desti_5611, Desti_0441, Desti_0981, Desti_2096, Desti_4769, Desti_5499